dTDP-D-desosamine biosynthesis in an organism or community that the file does not name
Subsystem of Generated by homology with MetaCyc database (JunGeng/Microbiota-D3), a genome-scale metabolic model of an organism or community that the file does not name. It holds 3 reactions and 6 genes.

reaction | equation | compartment | EC | gene rule | PMID
glucose-1-phosphate thymidylyltransferase;dTDP-glucose pyrophosphorylase | alpha-D-glucopyranose 1-phosphate + H+ + dTTP → dTDP-alpha-D-glucose + diphosphate | system | 2.7.7.24 | WP_003499774.1 or WP_003502735.1 or WP_003510597.1 | -
dTDP-glucose 4,6-dehydratase;dTDP-D-glucose 4,6-dehydratase;dTDP-glucose-4,6-dehydratase | dTDP-alpha-D-glucose → dTDP-4-dehydro-6-deoxy-alpha-D-glucopyranose + H2O | system | 4.2.1.46 | WP_003502737.1 or WP_044911275.1 | -
dTDP-4-amino-4,6-dideoxy-D-glucose transaminase | 2-oxoglutarate + dTDP-viosamine ⇌ dTDP-4-dehydro-6-deoxy-alpha-D-glucopyranose + L-glutamate | system | 2.6.1.33 | WP_003499776.1 | -